. (ModelSEED/MicrobiomeNotebooks): Phenylalanine, tyrosine and tryptophan biosynthesis
Organism: Ruminococcus bromii
20 reactions and 17 genes.
The model file names no subsystems; reactions are grouped by the subsystem or pathway that their identifiers have in BiGG, VMH, KEGG or MetaCyc, so a group may be only a fragment of its pathway.

reaction | equation | compartment | EC | gene rule | PMID
rxn00526_c0: L-arogenate:NADP+ oxidoreductase | NADP + Pretyrosine → NADPH + CO2 + L-Tyrosine | cytosol | 1.3.1.78, 1.3.1.79 | GDHELL_05370 | -
rxn01739_c0: ATP:shikimate 3-phosphotransferase | ATP + Shikimate → ADP + H+ + 3-phosphoshikimate | cytosol | 2.7.1.71 | GDHELL_05360 or GDHELL_05395 | -
rxn02476_c0: Phosphoenolpyruvate:3-phosphoshikimate 5-O-(1-carboxyvinyl)-transferase | Phosphoenolpyruvate + 3-phosphoshikimate ⇌ Phosphate + 5-O--1-Carboxyvinyl-3-phosphoshikimate | cytosol | 2.5.1.19 | GDHELL_05380 | -
rxn01255_c0: 5-O-(1-Carboxyvinyl)-3-phosphoshikimate phosphate-lyase (chorismate-forming) | 5-O--1-Carboxyvinyl-3-phosphoshikimate → Phosphate + Chorismate | cytosol | 4.2.3.5 | GDHELL_05385 | -
rxn00727_c0: Chorismate pyruvate-lyase (amino-accepting) | L-Glutamine + Chorismate → Pyruvate + L-Glutamate + H+ + Anthranilate | cytosol | 4.1.3.27 | GDHELL_06240 and GDHELL_06245 | -
rxn00791_c0: N-(5-Phospho-D-ribosyl)anthranilate:pyrophosphate phosphoribosyl-transferase | Anthranilate + PRPP → PPi + H+ + N-5-phosphoribosyl-anthranilate | cytosol | 2.4.2.18 | GDHELL_06250 | -
rxn02508_c0: N-(5-Phospho-beta-D-ribosyl)anthranilate ketol-isomerase | N-5-phosphoribosyl-anthranilate ⇌ 1-(2-carboxyphenylamino)-1-deoxyribulose 5-phosphate | cytosol | 5.3.1.24 | GDHELL_03415 | -
rxn02507_c0: 1-(2-Carboxyphenylamino)-1-deoxy-D-ribulose-5-phosphate carboxy-lyase(cyclizing) | H+ + 1-(2-carboxyphenylamino)-1-deoxyribulose 5-phosphate → H2O + CO2 + Indoleglycerol phosphate | cytosol | 4.1.1.48 | GDHELL_06255 | -
rxn01682_c0: (1S,2R)-1-C-(indol-3-yl)glycerol 3-phosphate D-glyceraldehyde-3-phosphate-lyase | Indoleglycerol phosphate ⇌ Glyceraldehyde3-phosphate + indol | cytosol | 4.1.2.8, 4.2.1.20 | GDHELL_06265 and GDHELL_06260 | -
rxn00474_c0: L-serine hydro-lyase (adding indole; L-tryptophan-forming) | L-Serine + indol → H2O + L-Tryptophan | cytosol | 4.2.1.122, 4.2.1.20 | GDHELL_06265 and GDHELL_06260 | -
rxn01256_c0: Chorismate pyruvatemutase | Chorismate → Prephenate | cytosol | 5.4.99.5 | GDHELL_05390 or GDHELL_05390 | -
rxn01268_c0: Prephenate:NAD+ oxidoreductase(decarboxylating) | NAD + Prephenate → NADH + CO2 + p-hydroxyphenylpyruvate | cytosol | 1.3.1.12 | GDHELL_05370 or GDHELL_05380 | -
rxn01269_c0: Prephenate:NADP+ oxidoreductase(decarboxylating) | NADP + Prephenate → NADPH + CO2 + p-hydroxyphenylpyruvate | cytosol | 1.3.1.13 | GDHELL_05370 | -
rxn01000_c0: prephenate hydro-lyase (decarboxylating; phenylpyruvate-forming) | H+ + Prephenate → H2O + CO2 + Phenylpyruvate | cytosol | 4.2.1.51, 4.2.1.91 | GDHELL_05390 or GDHELL_05390 | -
rxn00726_c0: chorismate pyruvate-lyase (amino-accepting; anthranilate-forming) | NH3 + Chorismate → H2O + Pyruvate + H+ + Anthranilate | cytosol | 4.1.3.27 | GDHELL_06240 and GDHELL_06245 | -
rxn01740_c0: Shikimate:NADP+ 3-oxidoreductase | NADP + Shikimate ⇌ NADPH + H+ + 3-Dehydroshikimate | cytosol | 1.1.1.25, 1.1.1.282 | GDHELL_05355 | -
rxn01332_c0: Phosphoenolpyruvate:D-erythrose-4-phosphate C-(1-carboxyvinyl)transferase (phosphate hydrolysing, 2-carboxy-2-oxoethyl-forming) | H2O + Phosphoenolpyruvate + D-Erythrose4-phosphate → Phosphate + DAHP | cytosol | 2.5.1.54, 4.1.2.15 | GDHELL_05365 | -
rxn02212_c0: 2-Dehydro-3-deoxy-D-arabino-heptonate 7-phosphate phosphate-lyase (cyclyzing) | DAHP → Phosphate + 5-Dehydroquinate | cytosol | 4.2.3.4 | GDHELL_05375 | -
rxn02213_c0: 3-Dehydroquinate hydro-lyase | 5-Dehydroquinate → H2O + 3-Dehydroshikimate | cytosol | 4.2.1.10 | GDHELL_02405 | -
rxn00525_c0: L-arogenate:NAD+ oxidoreductase | NAD + Pretyrosine → NADH + CO2 + L-Tyrosine | cytosol | 1.3.1.43, 1.3.1.79 | GDHELL_05370 | -